Organism: Rattus norvegicus
Category: Metabolic

Summary:
A triglyceride (TG, triacylglycerol, TAG, or triacylglyceride) is an ester derived from glycerol and three fatty acids. Triglycerides are the main constituents of body fat in humans and other animals, as well as vegetable fat. They are also present in the blood to enable the bidirectional transference of adipose fat and blood glucose from the liver, and are a major component of human skin oils (Wikipedia). De novo biosynthesis of triglycerides is also known as the phosphatidic acid pathway, and it is mainly associated with the liver and adipose tissue. All membrane-localized enzymes are coloured dark green in the image. First, dihydroxyacetone phosphate (or glycerone phosphate) from glycolysis is used by the cytosolic enzyme glycerol-3-phosphate dehydrogenase [NAD(+)] to synthesize sn-glycerol 3-phosphate. Second, the mitochondrial outer membrane enzyme glycerol-3-phosphate acyltransferase esterifies an acyl-group to the sn-1 position of sn-glycerol 3-phosphate to form 1-acyl-sn-glycerol 3-phosphate (lysophosphatidic acid or LPA). The next three steps are localized to the endoplasmic reticulum membrane. The enzyme 1-acyl-sn-glycerol-3-phosphate acyltransferase converts LPA into phosphatidic acid (1,2-diacyl-sn-glycerol 3-phosphate) by esterifying an acyl-group to the sn-2 position of the glycerol backbone. Next, magnesium-dependent phosphatidate phosphatase catalyzes the conversion of phosphatidic acid into diacylglycerol. Last, the enzyme diacylglycerol O-acyltransferase synthesizes triacylglycerol from diacylglycerol and a fatty acyl-CoA.

Proteins:
Glycerol-3-phosphate dehydrogenase [NAD(+)] (Gpd1l, D3ZAP9); Glycerol-3-phosphate acyltransferase 2, mitochondrial (Gpat2, D3ZI76); 1-acylglycerol-3-phosphate O-acyltransferase 1; Lipin 2; Diacylglycerol O-acyltransferase 1 (Dgat1, Q9ERM3)

Metabolites:
Anteisoheneicosanoyl-CoA; Coenzyme A; DG(a-21:0/14:0/0:0); Dihydroxyacetone phosphate; Glycerol 3-phosphate; Hydrogen Ion; Isononadecanoyl-CoA; LPA(a-21:0/0:0); NAD; NADH; PA(a-21:0/14:0); Phosphate; TG(a-21:0/14:0/i-19:0); Tetradecanoyl-CoA; Water

Reactions:
1. NADH + Dihydroxyacetone phosphate + Hydrogen Ion => NAD + Glycerol 3-phosphate; catalysed by Glycerol-3-phosphate dehydrogenase [NAD(+)], cytoplasmic (Gpd1l)
2. Anteisoheneicosanoyl-CoA + Glycerol 3-phosphate => Coenzyme A + LPA(a-21:0/0:0); catalysed by Glycerol-3-phosphate acyltransferase 2, mitochondrial (Gpat2)
3. Transport: LPA(a-21:0/0:0) [Mitochondrial Outer Membrane] => LPA(a-21:0/0:0) [Endoplasmic Reticulum Membrane]
4. LPA(a-21:0/0:0) + Tetradecanoyl-CoA => Coenzyme A + PA(a-21:0/14:0); catalysed by 1-acylglycerol-3-phosphate O-acyltransferase 1
5. Water + PA(a-21:0/14:0) => DG(a-21:0/14:0/0:0) + Phosphate; catalysed by Lipin 2
6. DG(a-21:0/14:0/0:0) + Isononadecanoyl-CoA => Coenzyme A + TG(a-21:0/14:0/i-19:0); catalysed by Diacylglycerol O-acyltransferase (Dgat1)

Linked pathways:
Glycolysis via Dihydroxyacetone phosphate

Pathway: De Novo Triacylglycerol Biosynthesis TG(a-21:0/14:0/i-19:0) (SMP0106721, PW107762)